One subsystem of AGORA 1.03 Trueperella pyogenes MS249, a genome-scale metabolic model of Trueperella pyogenes MS249: 160 reactions and 86 genes (part 1 of 2).

reaction | equation | compartment | EC | gene rule | PMID
1,2 diacylglycerol transport (extracellular to cytoplasm, n-C18:0) | 1,2-Diacyl-sn-glycerol (dioctadecanoyl, n-C18:0) [extracellular space] → 1,2-Diacyl-sn-glycerol (dioctadecanoyl, n-C18:0) [cytosol] | several | - | - | -
meso-2,6-Diaminoheptanedioate transport via proton symport, reversible | meso-2,6-Diaminoheptanedioate [extracellular space] + proton [extracellular space] ⇌ meso-2,6-Diaminoheptanedioate [cytosol] + proton [cytosol] | several | - | - | -
2-Demethylmenaquinone 8 uptake via ABC transporter | 2-Demethylmenaquinone 8 [extracellular space] + ATP [cytosol] + Water [cytosol] → 2-Demethylmenaquinone 8 [cytosol] + ADP [cytosol] + proton [cytosol] + hydrogenphosphate [cytosol] | several | - | - | -
2-Oxobutanoate transport via proton symport, reversible | 2-Oxobutanoate [extracellular space] + proton [extracellular space] ⇌ 2-Oxobutanoate [cytosol] + proton [cytosol] | several | - | - | -
4-aminobenzoic acid transport via proton symport | 4-Aminobenzoate [extracellular space] + proton [extracellular space] → 4-Aminobenzoate [cytosol] + proton [cytosol] | several | - | - | -
4-Hydroxybenzoate transport via proton symport | 4-hydroxybenzoate [extracellular space] + proton [extracellular space] ⇌ 4-hydroxybenzoate [cytosol] + proton [cytosol] | several | - | - | -
Acetaldehyde Reversible Transport | acetaldehyde [extracellular space] ⇌ acetaldehyde [cytosol] | several | - | - | -
N-Acetyl-D-glucosamine transport via PEP:Pyr PTS | N-acetyl-D-glucosamine [extracellular space] + Phosphoenolpyruvate [cytosol] → N-acetyl-D-glucosamine 6-phosphate(2-) [cytosol] + pyruvate [cytosol] | several | - | (g.215043.CDS.974 or g.215043.CDS.1262) and unknown gene and g.215043.CDS.601 and g.215043.CDS.601 | -
Acetate Reversible Transport via Proton Symport | acetate [extracellular space] + proton [extracellular space] ⇌ acetate [cytosol] + proton [cytosol] | several | - | - | -
adenine transport in via proton symport, reversible | Adenine [extracellular space] + proton [extracellular space] ⇌ Adenine [cytosol] + proton [cytosol] | several | - | - | -
L-alanyl-L-aspartate transport via ABC system | L-alanyl-L-aspartate [extracellular space] + ATP [cytosol] + Water [cytosol] → ADP [cytosol] + L-alanyl-L-aspartate [cytosol] + proton [cytosol] + hydrogenphosphate [cytosol] | several | - | g.215043.CDS.980 or (g.215043.CDS.519 or g.215043.CDS.392) or (g.215043.CDS.298 or g.215043.CDS.596) or g.215043.CDS.563 | -
L-alanyl-L-glutamine transport via ABC system | L-alanyl-L-glutamine [extracellular space] + ATP [cytosol] + Water [cytosol] → ADP [cytosol] + L-alanyl-L-glutamine [cytosol] + proton [cytosol] + hydrogenphosphate [cytosol] | several | - | g.215043.CDS.980 or (g.215043.CDS.392 or g.215043.CDS.519) or (g.215043.CDS.596 or g.215043.CDS.298) or g.215043.CDS.563 | -
L-alanyl-L-glutamate transport via ABC system | L-alanyl-L-glutamate [extracellular space] + ATP [cytosol] + Water [cytosol] → ADP [cytosol] + L-alanyl-L-glutamate [cytosol] + proton [cytosol] + hydrogenphosphate [cytosol] | several | - | g.215043.CDS.980 or (g.215043.CDS.392 or g.215043.CDS.519) or (g.215043.CDS.298 or g.215043.CDS.596) or g.215043.CDS.563 | -
L-alanylglycine transport via ABC system | L-alanylglycine [extracellular space] + ATP [cytosol] + Water [cytosol] → ADP [cytosol] + L-alanylglycine [cytosol] + proton [cytosol] + hydrogenphosphate [cytosol] | several | - | g.215043.CDS.980 or (g.215043.CDS.392 or g.215043.CDS.519) or (g.215043.CDS.596 or g.215043.CDS.298) or g.215043.CDS.563 | -
L-alanyl-L-histidine transport via ABC system | L-alanyl-L-histidine [extracellular space] + ATP [cytosol] + Water [cytosol] → ADP [cytosol] + L-alanyl-L-histidine [cytosol] + proton [cytosol] + hydrogenphosphate [cytosol] | several | - | g.215043.CDS.980 or (g.215043.CDS.519 or g.215043.CDS.392) or (g.215043.CDS.298 or g.215043.CDS.596) or g.215043.CDS.563 | -
L-alanyl-L-leucine transport via ABC system | L-alanyl-L-leucine [extracellular space] + ATP [cytosol] + Water [cytosol] → ADP [cytosol] + L-alanyl-L-leucine [cytosol] + proton [cytosol] + hydrogenphosphate [cytosol] | several | - | g.215043.CDS.980 or (g.215043.CDS.519 or g.215043.CDS.392) or (g.215043.CDS.298 or g.215043.CDS.596) or g.215043.CDS.563 | -
L-alanyl-L-threonine transport via ABC system | L-alanyl-L-threonine [extracellular space] + ATP [cytosol] + Water [cytosol] → ADP [cytosol] + L-alanyl-L-threonine [cytosol] + proton [cytosol] + hydrogenphosphate [cytosol] | several | - | g.215043.CDS.980 or (g.215043.CDS.392 or g.215043.CDS.519) or (g.215043.CDS.298 or g.215043.CDS.596) or g.215043.CDS.563 | -
L-Alanine Reversible Transport via Proton Symport | L-alanine [extracellular space] + proton [extracellular space] ⇌ L-alanine [cytosol] + proton [cytosol] | several | - | - | -
Allatoin transport in via proton symport | Allantoin [extracellular space] + proton [extracellular space] ⇌ Allantoin [cytosol] + proton [cytosol] | several | - | g.215043.CDS.1552 | -
AMP transport in via proton symport, irreversible | AMP [extracellular space] + proton [extracellular space] → AMP [cytosol] + proton [cytosol] | several | - | - | -
arbutin transport via PEP:Pyr PTS | Arbutin [extracellular space] + Phosphoenolpyruvate [cytosol] → Arbutin 6-phosphate [cytosol] + pyruvate [cytosol] | several | - | g.215043.CDS.672 and g.215043.CDS.672 and (g.215043.CDS.1262 or g.215043.CDS.974) and unknown gene and g.215043.CDS.672 | -
L-arabinose transport via ABC system | L-arabinose [extracellular space] + ATP [cytosol] + Water [cytosol] → ADP [cytosol] + L-arabinose [cytosol] + proton [cytosol] + hydrogenphosphate [cytosol] | several | 3.6.3.17 | (g.215043.CDS.946 or g.215043.CDS.1225) and g.215043.CDS.1902 and (g.215043.CDS.1024 or g.215043.CDS.192) | -
L arginine transport in via proton symport | L-argininium(1+) [extracellular space] + proton [extracellular space] → L-argininium(1+) [cytosol] + proton [cytosol] | several | - | unknown gene | -
L-asparagine reversible transport via proton symport | L-asparagine [extracellular space] + proton [extracellular space] ⇌ L-asparagine [cytosol] + proton [cytosol] | several | - | - | -
L-aspartate reversible transport via proton symport | L-aspartate(1-) [extracellular space] + proton [extracellular space] ⇌ L-aspartate(1-) [cytosol] + proton [cytosol] | several | - | - | -
Biotin transport via ABC system | ATP [cytosol] + Biotin [extracellular space] + Water [cytosol] → ADP [cytosol] + Biotin [cytosol] + proton [cytosol] + hydrogenphosphate [cytosol] | several | - | g.215043.CDS.1945 | -
butanesulfonate transport via ABC system | ATP [cytosol] + butanesulfonate [extracellular space] + Water [cytosol] → ADP [cytosol] + butanesulfonate [cytosol] + proton [cytosol] + hydrogenphosphate [cytosol] | several | - | g.215043.CDS.1229 and unknown gene and g.215043.CDS.1007 | -
Calcium transport via proton antiport, irreversible | calcium(2+) [extracellular space] + proton [cytosol] → calcium(2+) [cytosol] + proton [extracellular space] | several | - | g.215043.CDS.1359 | -
cadmium transport out via ABC system | ATP [cytosol] + Cadmium [cytosol] + Water [cytosol] → ADP [cytosol] + Cadmium [extracellular space] + proton [cytosol] + hydrogenphosphate [cytosol] | several | 3.6.3.3, 3.6.3.46 | g.215043.CDS.1728 or g.215043.CDS.1180 | -
Cellobiose transport via ATP transporter | ATP [cytosol] + cellobiose [extracellular space] + Water [cytosol] → ADP [cytosol] + cellobiose [cytosol] + proton [cytosol] + hydrogenphosphate [cytosol] | several | - | - | -
L-cysteinylglycine transport via ABC system | ATP [cytosol] + L-cysteinylglycine [extracellular space] + Water [cytosol] → ADP [cytosol] + L-cysteinylglycine [cytosol] + proton [cytosol] + hydrogenphosphate [cytosol] | several | - | g.215043.CDS.980 or (g.215043.CDS.392 or g.215043.CDS.519) or (g.215043.CDS.596 or g.215043.CDS.298) or g.215043.CDS.563 | -
choline transport via proton symport, reversible | Choline [extracellular space] + proton [extracellular space] ⇌ Choline [cytosol] + proton [cytosol] | several | - | g.215043.CDS.1931 or g.215043.CDS.690 | -
CO2 Transporter via Diffusion | carbon dioxide [extracellular space] ⇌ carbon dioxide [cytosol] | several | - | unknown gene | -
cytosine transport inout via proton symporter | cytosine [extracellular space] + proton [extracellular space] ⇌ cytosine [cytosol] + proton [cytosol] | several | - | g.215043.CDS.1552 | -
L-cysteine reversible transport via proton symport | L-cysteine [extracellular space] + proton [extracellular space] ⇌ L-cysteine [cytosol] + proton [cytosol] | several | - | - | -
Cytidine Transport in via Proton Symport, Reversible | Cytidine [extracellular space] + proton [extracellular space] ⇌ Cytidine [cytosol] + proton [cytosol] | several | - | - | -
Cobalt transport via ABC system | ATP [cytosol] + Co2+ [extracellular space] + Water [cytosol] → ADP [cytosol] + Co2+ [cytosol] + proton [cytosol] + hydrogenphosphate [cytosol] | several | - | - | -
deoxyadenosine transport in via proton symport reversible | 2-deoxyadenosine [extracellular space] + proton [extracellular space] ⇌ 2-deoxyadenosine [cytosol] + proton [cytosol] | several | - | - | -
D-Alanine Transport via Proton Symport | D-alanine [extracellular space] + proton [extracellular space] ⇌ D-alanine [cytosol] + proton [cytosol] | several | - | g.215043.CDS.351 or (unknown gene and g.215043.CDS.351) | -
deoxycytidine transport in via proton symport reversible | Deoxycytidine [extracellular space] + proton [extracellular space] ⇌ Deoxycytidine [cytosol] + proton [cytosol] | several | - | - | -
Deoxyguanosine transport via proton symport reversible | Deoxyguanosine [extracellular space] + proton [extracellular space] ⇌ Deoxyguanosine [cytosol] + proton [cytosol] | several | - | - | -
Deoxyribose transport via ABC system | ATP [cytosol] + 2-deoxy-D-ribose [extracellular space] + Water [cytosol] → ADP [cytosol] + 2-deoxy-D-ribose [cytosol] + proton [cytosol] + hydrogenphosphate [cytosol] | several | - | (g.215043.CDS.1306 or g.215043.CDS.321) and g.215043.CDS.1370 and g.215043.CDS.1504 and (g.215043.CDS.1427 or g.215043.CDS.1932 or g.215043.CDS.849 or g.215043.CDS.1529) | -
d_Serine transport via proton symport | proton [extracellular space] + D-serine [extracellular space] ⇌ proton [cytosol] + D-serine [cytosol] | several | - | g.215043.CDS.351 | -
ethanesulfonate transport via ABC system | ATP [cytosol] + ethanesulfonate [extracellular space] + Water [cytosol] → ADP [cytosol] + ethanesulfonate [cytosol] + proton [cytosol] + hydrogenphosphate [cytosol] | several | - | g.215043.CDS.1229 and unknown gene and g.215043.CDS.1007 | -
iron (II) transport via ABC system | ATP [cytosol] + Fe2+ [extracellular space] + Water [cytosol] → ADP [cytosol] + Fe2+ [cytosol] + proton [cytosol] + hydrogenphosphate [cytosol] | several | - | - | -
iron (III) transport via ABC system | ATP [cytosol] + Fe3+ [extracellular space] + Water [cytosol] → ADP [cytosol] + Fe3+ [cytosol] + proton [cytosol] + hydrogenphosphate [cytosol] | several | 3.6.3.30 | unknown gene | -
iron (III) dicitrate transport via ABC system | ATP [cytosol] + 2 Citrate [extracellular space] + Fe3+ [extracellular space] + Water [cytosol] → ADP [cytosol] + 2 Citrate [cytosol] + Fe3+ [cytosol] + proton [cytosol] + hydrogenphosphate [cytosol] | several | - | g.215043.CDS.898 or (g.215043.CDS.1404 or g.215043.CDS.707) | -
Folate transport via proton simport | Folate [extracellular space] + proton [extracellular space] ⇌ Folate [cytosol] + proton [cytosol] | several | - | unknown gene | -
formate transport in via proton symport | Formate [extracellular space] + proton [extracellular space] ⇌ Formate [cytosol] + proton [cytosol] | several | - | - | -
D-fructose transport via PEP:Pyr PTS | D-Fructose [extracellular space] + Phosphoenolpyruvate [cytosol] → D-Fructose 1-phosphate [cytosol] + pyruvate [cytosol] | several | - | unknown gene and (g.215043.CDS.1262 or g.215043.CDS.974) and unknown genes | -
fumarate reversible transport via symport | Fumarate [extracellular space] + proton [extracellular space] ⇌ Fumarate [cytosol] + proton [cytosol] | several | - | g.215043.CDS.1363 | -
Galactitol transport via PEP:Pyr PTS | galactitol [extracellular space] + Phosphoenolpyruvate [cytosol] → Galactitol 1-phosphate [cytosol] + pyruvate [cytosol] | several | - | (g.215043.CDS.974 or g.215043.CDS.1262) and unknown gene and g.215043.CDS.1539 and g.215043.CDS.1690 and g.215043.CDS.1973 | -
D-galactose transport via ABC system | ATP [cytosol] + D-Galactose [extracellular space] + Water [cytosol] → ADP [cytosol] + D-Galactose [cytosol] + proton [cytosol] + hydrogenphosphate [cytosol] | several | 3.6.3.17 | - | -
D-Galactose Transport via Proton Symport | D-Galactose [extracellular space] + 2 proton [extracellular space] ⇌ D-Galactose [cytosol] + 2 proton [cytosol] | several | - | g.215043.CDS.646 | -
D-glucosamine transport via PEP:Pyr PTS | D-Glucosamine [extracellular space] + Phosphoenolpyruvate [cytosol] → D-Glucosamine 6-phosphate [cytosol] + pyruvate [cytosol] | several | - | (g.215043.CDS.1262 or g.215043.CDS.974) and unknown gene | -
Glycoaldehydye reversible transport | glycolaldehyde [extracellular space] ⇌ glycolaldehyde [cytosol] | several | - | - | -
D-glucose transport via ABC system | ATP [cytosol] + D-glucose [extracellular space] + Water [cytosol] → ADP [cytosol] + D-glucose [cytosol] + proton [cytosol] + hydrogenphosphate [cytosol] | several | 3.6.3.17 | g.215043.CDS.1902 and (g.215043.CDS.1024 or g.215043.CDS.192) and (g.215043.CDS.1225 or g.215043.CDS.946) | -
D-glucose transport via PEP:Pyr PTS | D-glucose [extracellular space] + Phosphoenolpyruvate [cytosol] → D-Glucose 6-phosphate [cytosol] + pyruvate [cytosol] | several | - | (g.215043.CDS.305 and g.215043.CDS.305 and g.215043.CDS.305) or (g.215043.CDS.305 and (g.215043.CDS.1262 or g.215043.CDS.974) and g.215043.CDS.305 and unknown gene and g.215043.CDS.305) | -
D-glucose transport in via proton symport | D-glucose [extracellular space] + proton [extracellular space] → D-glucose [cytosol] + proton [cytosol] | several | - | g.215043.CDS.742 or g.215043.CDS.646 | -
L-glutamine reversible transport via proton symport | L-glutamine [extracellular space] + proton [extracellular space] ⇌ L-glutamine [cytosol] + proton [cytosol] | several | - | - | -
L-glutamate transport via proton symport, reversible | L-glutamate(1-) [extracellular space] + proton [extracellular space] ⇌ L-glutamate(1-) [cytosol] + proton [cytosol] | several | - | - | -
Glycyl-L-asparagine transport via ABC system | ATP [cytosol] + Glycyl-L-asparagine [extracellular space] + Water [cytosol] → ADP [cytosol] + Glycyl-L-asparagine [cytosol] + proton [cytosol] + hydrogenphosphate [cytosol] | several | - | g.215043.CDS.980 or (g.215043.CDS.392 or g.215043.CDS.519) or (g.215043.CDS.596 or g.215043.CDS.298) or g.215043.CDS.563 | -
Glycyl-L-aspartate transport via ABC system | ATP [cytosol] + Glycyl-L-aspartate [extracellular space] + Water [cytosol] → ADP [cytosol] + Glycyl-L-aspartate [cytosol] + proton [cytosol] + hydrogenphosphate [cytosol] | several | - | g.215043.CDS.980 or (g.215043.CDS.392 or g.215043.CDS.519) or (g.215043.CDS.596 or g.215043.CDS.298) or g.215043.CDS.563 | -
sn-Glycerol 3-phosphate transport via ABC system | ATP [cytosol] + Glycerol 3-phosphate [extracellular space] + Water [cytosol] → ADP [cytosol] + Glycerol 3-phosphate [cytosol] + proton [cytosol] + hydrogenphosphate [cytosol] | several | 3.6.3.20 | g.215043.CDS.1761 | -
glycerol-3-phosphate transport in via proton symport | Glycerol 3-phosphate [extracellular space] + proton [extracellular space] ⇌ Glycerol 3-phosphate [cytosol] + proton [cytosol] | several | - | g.215043.CDS.270 | -
Gly-Cys ABC transporter | ATP [cytosol] + Gly-Cys [extracellular space] + Water [cytosol] → ADP [cytosol] + Gly-Cys [cytosol] + proton [cytosol] + hydrogenphosphate [cytosol] | several | - | g.215043.CDS.980 or (g.215043.CDS.519 or g.215043.CDS.392) or (g.215043.CDS.596 or g.215043.CDS.298) or g.215043.CDS.563 | -
Glycerol Transport via Channel | Glycerol [cytosol] ⇌ Glycerol [extracellular space] | several | - | g.215043.CDS.1018 | -
Glycyl-L-glutamine transport via ABC system | ATP [cytosol] + Glycyl-L-glutamine [extracellular space] + Water [cytosol] → ADP [cytosol] + Glycyl-L-glutamine [cytosol] + proton [cytosol] + hydrogenphosphate [cytosol] | several | - | g.215043.CDS.980 or (g.215043.CDS.519 or g.215043.CDS.392) or (g.215043.CDS.596 or g.215043.CDS.298) or g.215043.CDS.563 | -
Glycyl-L-glutamate transport via ABC system | ATP [cytosol] + Glycyl-L-glutamate [extracellular space] + Water [cytosol] → ADP [cytosol] + Glycyl-L-glutamate [cytosol] + proton [cytosol] + hydrogenphosphate [cytosol] | several | - | g.215043.CDS.980 or (g.215043.CDS.519 or g.215043.CDS.392) or (g.215043.CDS.298 or g.215043.CDS.596) or g.215043.CDS.563 | -
Transport of Glycylleucine by the Apical Pept1 Amino Acid Transporters | Glycylleucine [extracellular space] + proton [extracellular space] → Glycylleucine [cytosol] + proton [cytosol] | several | - | g.215043.CDS.980 or (g.215043.CDS.392 or g.215043.CDS.519) or (g.215043.CDS.298 or g.215043.CDS.596) or g.215043.CDS.563 | -
Glycyl-L-methionine transport via ABC system | ATP [cytosol] + Glycyl-L-methionine [extracellular space] + Water [cytosol] → ADP [cytosol] + Glycyl-L-methionine [cytosol] + proton [cytosol] + hydrogenphosphate [cytosol] | several | - | g.215043.CDS.980 or (g.215043.CDS.392 or g.215043.CDS.519) or (g.215043.CDS.298 or g.215043.CDS.596) or g.215043.CDS.563 | -
Glycyl-L-phenylalanine transport via ABC system | ATP [cytosol] + Glycylphenylalanine [extracellular space] + Water [cytosol] → ADP [cytosol] + Glycylphenylalanine [cytosol] + proton [cytosol] + hydrogenphosphate [cytosol] | several | - | g.215043.CDS.980 or (g.215043.CDS.519 or g.215043.CDS.392) or (g.215043.CDS.596 or g.215043.CDS.298) or g.215043.CDS.563 | -
Glycyl-L-proline transport via ABC system | ATP [cytosol] + Glycylproline [extracellular space] + Water [cytosol] → ADP [cytosol] + Glycylproline [cytosol] + proton [cytosol] + hydrogenphosphate [cytosol] | several | - | g.215043.CDS.980 or (g.215043.CDS.519 or g.215043.CDS.392) or (g.215043.CDS.596 or g.215043.CDS.298) or g.215043.CDS.563 | -
Glycyl-L-tyrosine transport via ABC system | ATP [cytosol] + Glycyl-L-tyrosine [extracellular space] + Water [cytosol] → ADP [cytosol] + Glycyl-L-tyrosine [cytosol] + proton [cytosol] + hydrogenphosphate [cytosol] | several | - | g.215043.CDS.980 or (g.215043.CDS.519 or g.215043.CDS.392) or (g.215043.CDS.298 or g.215043.CDS.596) or g.215043.CDS.563 | -
Glycine Reversible Transport via Proton Symport | Glycine [extracellular space] + proton [extracellular space] ⇌ Glycine [cytosol] + proton [cytosol] | several | - | g.215043.CDS.351 | -
Transport of Guanine | Guanine [extracellular space] ⇌ Guanine [cytosol] | several | - | - | -
guanine transport in via proton symport | Guanine [extracellular space] + proton [extracellular space] → Guanine [cytosol] + proton [cytosol] | several | - | - | -

Subsystem: Transport, extracellular